A KEGG organism pathway
Organism: Pseudomonas savastanoi pv. savastanoi (Prokaryotes > Bacteria > other Gammaproteobacteria > Pseudomonas)
The steps and any description are KEGG's general ones. This genome's genes are matched to them by orthology.
Only part of this genome's gene assignments is listed here.

[Reaction sequence 1 (genes listed for only part of it)]
(1) 2-Oxoglutarate + Enzyme N6-(lipoyl)lysine => [Dihydrolipoyllysine-residue succinyltransferase] S-succinyldihydrolipoyllysine. 2-Oxoglutarate + Thiamin diphosphate <=> 3-Carboxy-1-hydroxypropyl-ThPP + CO2 (R00621, EC 1.2.4.2). Catalysed by 2-oxoglutarate dehydrogenase E1 component: PSA3335_18925. Then: 3-Carboxy-1-hydroxypropyl-ThPP + Enzyme N6-(lipoyl)lysine <=> [Dihydrolipoyllysine-residue succinyltransferase] S-succinyldihydrolipoyllysine + Thiamin diphosphate (R03316, EC 1.2.4.2). Catalysed by 2-oxoglutarate dehydrogenase E1 component: PSA3335_18925. Alternatively: 2-Oxoglutarate + Enzyme N6-(lipoyl)lysine <=> [Dihydrolipoyllysine-residue succinyltransferase] S-succinyldihydrolipoyllysine + CO2 (R01700, EC 1.2.4.2). Catalysed by 2-oxoglutarate dehydrogenase E1 component: PSA3335_18925.
(2) [Dihydrolipoyllysine-residue succinyltransferase] S-succinyldihydrolipoyllysine <=> Succinyl-CoA + Enzyme N6-(dihydrolipoyl)lysine. Succinyl-CoA + Enzyme N6-(dihydrolipoyl)lysine <=> CoA + [Dihydrolipoyllysine-residue succinyltransferase] S-succinyldihydrolipoyllysine (R02570, EC 2.3.1.61). Catalysed by 2-oxoglutarate dehydrogenase E2 component (dihydrolipoamide succinyltransferase): PSA3335_18920.
(3) Enzyme N6-(dihydrolipoyl)lysine <=> Enzyme N6-(lipoyl)lysine. Reaction R07618.
(4) Succinyl-CoA <=> Succinate. Succinyl-CoA + Acetate <=> Acetyl-CoA + Succinate (R10343, EC 2.8.3.18). Catalysed by succinyl-CoA:acetate CoA-transferase: PSA3335_01000.
(5) Succinate <=> Fumarate. Quinone + Succinate <=> Hydroquinone + Fumarate (R02164, EC 1.3.5.1). Catalysed by succinate dehydrogenase flavoprotein subunit: PSA3335_18935; succinate dehydrogenase iron-sulfur subunit: PSA3335_18930; succinate dehydrogenase cytochrome b subunit: PSA3335_18945; succinate dehydrogenase membrane anchor subunit: PSA3335_18940.
(6) Fumarate <=> (S)-Malate. (S)-Malate <=> Fumarate + H2O (R01082, EC 4.2.1.2). Catalysed by fumarate hydratase, class II: PSA3335_22305.
(7) (S)-Malate => Oxaloacetate. Reaction R00342 or R00361.

[Reaction sequence 2 (genes listed for only part of it)]
(1) Oxaloacetate + Acetyl-CoA <=> Citrate. Citrate + CoA <=> Acetyl-CoA + H2O + Oxaloacetate (R00351, EC 2.3.3.5). Catalysed by 2-methylcitrate synthase: PSA3335_18625.
(2) Citrate <=> Isocitrate. Citrate <=> cis-Aconitate + H2O (R01325, EC 4.2.1.3). Catalysed by aconitate hydratase A / 2-methylisocitrate dehydratase: PSA3335_12140. Then: Isocitrate <=> cis-Aconitate + H2O (R01900, EC 4.2.1.3). Catalysed by aconitate hydratase A / 2-methylisocitrate dehydratase: PSA3335_12140. Alternatively: Citrate <=> Isocitrate (R01324, EC 4.2.1.3). Catalysed by aconitate hydratase A / 2-methylisocitrate dehydratase: PSA3335_12140.
(3) Isocitrate => 2-Oxoglutarate. Reaction R01899 then R00268 or R00267 or R00709.

[Further reactions]
- Pyruvate + Thiamin diphosphate => 2-(alpha-Hydroxyethyl)thiamine diphosphate. Pyruvate + Thiamin diphosphate <=> 2-(alpha-Hydroxyethyl)thiamine diphosphate + CO2 (R00014, EC 1.2.4.1). Catalysed by pyruvate dehydrogenase E1 component: PSA3335_20655.
- 2-(alpha-Hydroxyethyl)thiamine diphosphate + Enzyme N6-(lipoyl)lysine <=> [Dihydrolipoyllysine-residue acetyltransferase] S-acetyldihydrolipoyllysine + Thiamin diphosphate (R03270, EC 1.2.4.1). Catalysed by pyruvate dehydrogenase E1 component: PSA3335_20655.
- [Dihydrolipoyllysine-residue acetyltransferase] S-acetyldihydrolipoyllysine <=> Acetyl-CoA + Enzyme N6-(dihydrolipoyl)lysine. Acetyl-CoA + Enzyme N6-(dihydrolipoyl)lysine <=> CoA + [Dihydrolipoyllysine-residue acetyltransferase] S-acetyldihydrolipoyllysine (R02569, EC 2.3.1.12). Catalysed by pyruvate dehydrogenase E2 component (dihydrolipoyllysine-residue acetyltransferase): PSA3335_24680.

This pathway is Citrate cycle (TCA cycle) - Pseudomonas savastanoi pv. savastanoi.
KEGG pathway psav00020
Class: Metabolism > Carbohydrate metabolism

[Modules complete in this genome]
- Citrate cycle, first carbon oxidation, oxaloacetate => 2-oxoglutarate (M00010)
- Citrate cycle, second carbon oxidation, 2-oxoglutarate => oxaloacetate (M00011)
- Gluconeogenesis, oxaloacetate => fructose-6P (M00003)
- Methylcitrate cycle (M00982)
